Pathway: Microbial metabolism in diverse environments - Mycolicibacterium grossiae (part 3 of 3)
KEGG pathway mgro01120
Organism: Mycolicibacterium grossiae (Prokaryotes > Bacteria > Actinomycetota > Mycolicibacterium)
Derived from the reference map by orthology, which does not show that the pathway is active here.
Only part of this genome's gene assignments is listed here.

Further reactions
- Androsta-1,4-diene-3,17-dione <=> 9alpha-Hydroxyandrosta-1,4-diene-3,17-dione. Androsta-1,4-diene-3,17-dione + 2 Reduced ferredoxin + 2 H+ + Oxygen <=> 9alpha-Hydroxyandrosta-1,4-diene-3,17-dione + 2 Oxidized ferredoxin + H2O (R09860, EC 1.14.15.30). Catalysed by 3-ketosteroid 9alpha-monooxygenase subunit A: FZ046_02575, FZ046_08935; 3-ketosteroid 9alpha-monooxygenase subunit B: FZ046_02955.
- 3-Hydroxy-9,10-secoandrosta-1,3,5(10)-triene-9,17-dione <=> 3,4-Dihydroxy-9,10-secoandrosta-1,3,5(10)-triene-9,17-dione. 3-Hydroxy-9,10-secoandrosta-1,3,5(10)-triene-9,17-dione + Reduced FMN + Oxygen <=> 3,4-Dihydroxy-9,10-secoandrosta-1,3,5(10)-triene-9,17-dione + FMN + H2O (R09819, EC 1.14.14.12). Catalysed by 3-hydroxy-9,10-secoandrosta-1,3,5(10)-triene-9,17-dione monooxygenase: FZ046_02950, FZ046_14570.
- 3,4-Dihydroxy-9,10-secoandrosta-1,3,5(10)-triene-9,17-dione <=> 3-Hydroxy-5,9,17-trioxo-4,5:9,10-disecoandrosta-1(10),2-dien-4-oate. 3,4-Dihydroxy-9,10-secoandrosta-1,3,5(10)-triene-9,17-dione + Oxygen <=> 3-Hydroxy-5,9,17-trioxo-4,5:9,10-disecoandrosta-1(10),2-dien-4-oate (R04597, EC 1.13.11.25). Catalysed by 3,4-dihydroxy-9,10-secoandrosta-1,3,5(10)-triene-9,17-dione 4,5-dioxygenase: FZ046_02940.
- Links 3-Hydroxy-5,9,17-trioxo-4,5:9,10-disecoandrosta-1(10),2-dien-4-oate and 3-[(3aS,4S,7aS)-7a-Methyl-1,5-dioxo-octahydro-1H-inden-4-yl]propanoate. 3-Hydroxy-5,9,17-trioxo-4,5:9,10-disecoandrosta-1(10),2-dien-4-oate + H2O <=> 3-[(3aS,4S,7aS)-7a-Methyl-1,5-dioxo-octahydro-1H-inden-4-yl]propanoate + (2Z,4Z)-2-Hydroxyhexa-2,4-dienoate (R09883, EC 3.7.1.17). Catalysed by 4,5:9,10-diseco-3-hydroxy-5,9,17-trioxoandrosta-1(10),2-diene-4-oate hydrolase: FZ046_02945.
- 3-[(3aS,4S,7aS)-7a-Methyl-1,5-dioxo-octahydro-1H-inden-4-yl]propanoate <=> 3-[(3aS,4S,7aS)-7a-Methyl-1,5-dioxo-octahydro-1H-inden-4-yl]propanoyl-CoA. ATP + 3-[(3aS,4S,7aS)-7a-Methyl-1,5-dioxo-octahydro-1H-inden-4-yl]propanoate + CoA <=> AMP + Diphosphate + 3-[(3aS,4S,7aS)-7a-Methyl-1,5-dioxo-octahydro-1H-inden-4-yl]propanoyl-CoA (R10769, EC 6.2.1.41). Catalysed by HIP---CoA ligase: FZ046_02880, FZ046_24070.
- L-Rhamnose <=> L-Rhamnulose (R02437, EC 5.3.1.14). Catalysed by L-rhamnose isomerase / sugar isomerase: rhaI (FZ046_20010).
- L-Rhamnulose <=> L-Rhamnulose 1-phosphate. ATP + L-Rhamnulose <=> ADP + L-Rhamnulose 1-phosphate (R03014, EC 2.7.1.5). Catalysed by rhamnulokinase: FZ046_20020.
- (4R,7R)-4-Isopropenyl-7-methyl-2-oxo-oxepanone <=> (3R)-6-Hydroxy-3-isopropenyl-heptanoate. (4R,7R)-4-Isopropenyl-7-methyl-2-oxo-oxepanone + H2O <=> (3R)-6-Hydroxy-3-isopropenyl-heptanoate (R06390, EC 3.1.1.83). Catalysed by epsilon-lactone hydrolase: FZ046_11970.
- Cyclohexanone <=> epsilon-Caprolactone. Cyclohexanone + Oxygen + NADPH + H+ <=> epsilon-Caprolactone + NADP+ + H2O (R02231, EC 1.14.13.22). Catalysed by cyclohexanone monooxygenase: FZ046_12885.
- epsilon-Caprolactone <=> 6-Hydroxyhexanoic acid. epsilon-Caprolactone + H2O <=> 6-Hydroxyhexanoic acid (R03751, EC 3.1.1.83). Catalysed by epsilon-lactone hydrolase: FZ046_11970.
- N-Succinyl-LL-2,6-diaminoheptanedioate <=> LL-2,6-Diaminoheptanedioate. N-Succinyl-LL-2,6-diaminoheptanedioate + H2O <=> Succinate + LL-2,6-Diaminoheptanedioate (R02734, EC 3.5.1.18). Catalysed by succinyl-diaminopimelate desuccinylase: FZ046_25965.
- LL-2,6-Diaminoheptanedioate <=> meso-2,6-Diaminoheptanedioate (R02735, EC 5.1.1.7). Catalysed by diaminopimelate epimerase: FZ046_17020.
- meso-2,6-Diaminoheptanedioate <=> L-Lysine. meso-2,6-Diaminoheptanedioate <=> L-Lysine + CO2 (R00451, EC 4.1.1.20). Catalysed by diaminopimelate decarboxylase: lysA (FZ046_00080), lysA (FZ046_25235).
- L-Fuculose 1-phosphate <=> (S)-Lactaldehyde + Glycerone phosphate. L-Fuculose 1-phosphate <=> Glycerone phosphate + (S)-Lactaldehyde (R02262, EC 4.1.2.17). Catalysed by L-fuculose-phosphate aldolase: FZ046_06850.
- D-Fructose <=> D-Fructose 1-phosphate. Protein N(pi)-phospho-L-histidine + D-Fructose <=> Protein histidine + D-Fructose 1-phosphate (R03232, EC 2.7.1.202). Catalysed by fructose PTS system EIIBC or EIIC component: FZ046_05635.
- 2-Hydroxycyclohexan-1-one <=> 1-Oxa-2-oxo-3-hydroxycycloheptane. NADPH + 2-Hydroxycyclohexan-1-one + H+ + Oxygen <=> NADP+ + 1-Oxa-2-oxo-3-hydroxycycloheptane + H2O (R06622, EC 1.14.13.22). Catalysed by cyclohexanone monooxygenase: FZ046_12885.
- 2-Carboxy-2,5-dihydro-5-oxofuran-2-acetate <=> 2-Oxo-2,3-dihydrofuran-5-acetate. 2-Carboxy-2,5-dihydro-5-oxofuran-2-acetate <=> 2-Oxo-2,3-dihydrofuran-5-acetate + CO2 (R03470, EC 4.1.1.44). Catalysed by 4-carboxymuconolactone decarboxylase: FZ046_02210, FZ046_03375, FZ046_14985, FZ046_24305, FZ046_24505.
- D-Allose 6-phosphate <=> D-Allulose 6-phosphate (R09030, EC 5.3.1.6). Catalysed by ribose 5-phosphate isomerase B: FZ046_21410, FZ046_23710.
- 3-Hydroxy-3-(4-methylpent-3-en-1-yl)glutaryl-CoA <=> 7-Methyl-3-oxo-6-octenoyl-CoA. 3-Hydroxy-3-(4-methylpent-3-en-1-yl)glutaryl-CoA <=> 7-Methyl-3-oxo-6-octenoyl-CoA + Acetate (R08090, EC 4.1.3.4). Catalysed by hydroxymethylglutaryl-CoA lyase: FZ046_14550.
- 7-Methyl-3-oxo-6-octenoyl-CoA <=> 5-Methylhex-4-enoyl-CoA + Acetyl-CoA. 7-Methyl-3-oxo-6-octenoyl-CoA + CoA <=> 5-Methylhex-4-enoyl-CoA + Acetyl-CoA (R08091, EC 2.3.1.16). Catalysed by acetyl-CoA acyltransferase: FZ046_02790, FZ046_02855, FZ046_17920, FZ046_24475, FZ046_26265, FZ046_26655.
- (2E)-5-Methylhexa-2,4-dienoyl-CoA <=> 3-Hydroxy-5-methylhex-4-enoyl-CoA. (2E)-5-Methylhexa-2,4-dienoyl-CoA + H2O <=> 3-Hydroxy-5-methylhex-4-enoyl-CoA (R08093, EC 4.2.1.17). Catalysed by enoyl-CoA hydratase: FZ046_15515, FZ046_18455, FZ046_23880, FZ046_26590; 3-hydroxyacyl-CoA dehydrogenase / enoyl-CoA hydratase / 3-hydroxybutyryl-CoA epimerase: FZ046_01740.
- 3-Hydroxy-5-methylhex-4-enoyl-CoA <=> 5-Methyl-3-oxo-4-hexenoyl-CoA. 3-Hydroxy-5-methylhex-4-enoyl-CoA + NAD+ <=> 5-Methyl-3-oxo-4-hexenoyl-CoA + NADH + H+ (R08094, EC 1.1.1.35). Catalysed by 3-hydroxyacyl-CoA dehydrogenase / enoyl-CoA hydratase / 3-hydroxybutyryl-CoA epimerase: FZ046_01740.
- 5-Methyl-3-oxo-4-hexenoyl-CoA <=> 3-Methylcrotonyl-CoA. 5-Methyl-3-oxo-4-hexenoyl-CoA + CoA <=> 3-Methylcrotonyl-CoA + Acetyl-CoA (R08095, EC 2.3.1.16). Catalysed by acetyl-CoA acyltransferase: FZ046_02790, FZ046_02855, FZ046_17920, FZ046_24475, FZ046_26265, FZ046_26655.
- O-Phospho-L-serine <=> 3-Phosphonooxypyruvate. O-Phospho-L-serine + 2-Oxoglutarate <=> 3-Phosphonooxypyruvate + L-Glutamate (R04173, EC 2.6.1.52). Catalysed by phosphoserine aminotransferase: FZ046_01555.
- 2,3,4,5-Tetrahydrodipicolinate <=> (2S,4S)-4-Hydroxy-2,3,4,5-tetrahydrodipicolinate. 2,3,4,5-Tetrahydrodipicolinate + NAD+ + H2O <=> (2S,4S)-4-Hydroxy-2,3,4,5-tetrahydrodipicolinate + NADH + H+ (R04198, EC 1.17.1.8). Catalysed by 4-hydroxy-tetrahydrodipicolinate reductase: FZ046_08940, FZ046_16735.
- 2,3,4,5-Tetrahydrodipicolinate <=> (2S,4S)-4-Hydroxy-2,3,4,5-tetrahydrodipicolinate. 2,3,4,5-Tetrahydrodipicolinate + NADP+ + H2O <=> (2S,4S)-4-Hydroxy-2,3,4,5-tetrahydrodipicolinate + NADPH + H+ (R04199, EC 1.17.1.8). Catalysed by 4-hydroxy-tetrahydrodipicolinate reductase: FZ046_08940, FZ046_16735.
- Protoanemonin <=> cis-Acetylacrylate. Protoanemonin + H2O <=> cis-Acetylacrylate (R05510, EC 3.1.1.45). Catalysed by carboxymethylenebutenolidase: FZ046_07265, FZ046_20285.
- 2,3,4,5-Tetrahydrodipicolinate <=> N-Succinyl-2-L-amino-6-oxoheptanedioate. Succinyl-CoA + 2,3,4,5-Tetrahydrodipicolinate + H2O <=> CoA + N-Succinyl-2-L-amino-6-oxoheptanedioate (R04365, EC 2.3.1.117). Catalysed by 2,3,4,5-tetrahydropyridine-2,6-dicarboxylate N-succinyltransferase: dapD (FZ046_25970).
- N-Succinyl-LL-2,6-diaminoheptanedioate <=> N-Succinyl-2-L-amino-6-oxoheptanedioate. N-Succinyl-LL-2,6-diaminoheptanedioate + 2-Oxoglutarate <=> N-Succinyl-2-L-amino-6-oxoheptanedioate + L-Glutamate (R04475, EC 2.6.1.17). Catalysed by acetylornithine/N-succinyldiaminopimelate aminotransferase: FZ046_19325; N-succinyldiaminopimelate aminotransferase: FZ046_01775.
- cis-4-Carboxymethylenebut-2-en-4-olide <=> 2-Maleylacetate. cis-4-Carboxymethylenebut-2-en-4-olide + H2O <=> 2-Maleylacetate (R03893, EC 3.1.1.45). Catalysed by carboxymethylenebutenolidase: FZ046_07265, FZ046_20285.
- 1,2-Dichloroethane <=> 2-Chloroethanol. 1,2-Dichloroethane + H2O <=> 2-Chloroethanol + Hydrochloric acid (R05284, EC 3.8.1.5). Catalysed by haloalkane dehalogenase: FZ046_16780.
- Chloroacetaldehyde <=> Chloroacetic acid. Chloroacetaldehyde + NAD+ + H2O <=> Chloroacetic acid + NADH + H+ (R05286, EC 1.2.1.3). Catalysed by aldehyde dehydrogenase (NAD+): FZ046_02225, FZ046_05590, FZ046_07960, FZ046_10785, FZ046_12870, FZ046_24185.
- Chloroacetic acid <=> Glycolate. Chloroacetic acid + H2O <=> Glycolate + Hydrochloric acid (R05287, EC 3.8.1.2). Catalysed by 2-haloacid dehalogenase: FZ046_05575, FZ046_07235.
- trans-1,3-Dichloropropene <=> trans-3-Chloro-2-propene-1-ol. trans-1,3-Dichloropropene + H2O <=> trans-3-Chloro-2-propene-1-ol + Hydrochloric acid (R05367, EC 3.8.1.5). Catalysed by haloalkane dehalogenase: FZ046_16780.
- trans-3-Chloro-2-propene-1-ol <=> trans-3-Chloroallyl aldehyde. trans-3-Chloro-2-propene-1-ol + NAD+ <=> trans-3-Chloroallyl aldehyde + NADH + H+ (R05233, EC 1.1.1.1). Catalysed by alcohol dehydrogenase: FZ046_08955; S-(hydroxymethyl)glutathione dehydrogenase / alcohol dehydrogenase: FZ046_02260; alcohol dehydrogenase, propanol-preferring: FZ046_05140, FZ046_20945.
- trans-3-Chloroallyl aldehyde <=> trans-3-Chloroacrylic acid. trans-3-Chloroallyl aldehyde + H2O <=> trans-3-Chloroacrylic acid + 2 H+ (R05237, EC 1.2.1.3). Catalysed by aldehyde dehydrogenase (NAD+): FZ046_02225, FZ046_05590, FZ046_07960, FZ046_10785, FZ046_12870, FZ046_24185.
- cis-1,3-Dichloropropene <=> cis-3-Chloro-2-propene-1-ol. cis-1,3-Dichloropropene + H2O <=> cis-3-Chloro-2-propene-1-ol + Hydrochloric acid (R05368, EC 3.8.1.5). Catalysed by haloalkane dehalogenase: FZ046_16780.
- cis-3-Chloro-2-propene-1-ol <=> cis-3-Chloroallyl aldehyde. cis-3-Chloro-2-propene-1-ol + NAD+ <=> cis-3-Chloroallyl aldehyde + NADH + H+ (R05234, EC 1.1.1.1). Catalysed by alcohol dehydrogenase: FZ046_08955; S-(hydroxymethyl)glutathione dehydrogenase / alcohol dehydrogenase: FZ046_02260; alcohol dehydrogenase, propanol-preferring: FZ046_05140, FZ046_20945.
- cis-3-Chloroallyl aldehyde <=> cis-3-Chloroacrylic acid. cis-3-Chloroallyl aldehyde + H2O <=> cis-3-Chloroacrylic acid + 2 H+ (R05238, EC 1.2.1.3). Catalysed by aldehyde dehydrogenase (NAD+): FZ046_02225, FZ046_05590, FZ046_07960, FZ046_10785, FZ046_12870, FZ046_24185.
- 1,3,4,6-Tetrachloro-1,4-cyclohexadiene <=> 2,4,5-Trichloro-2,5-cyclohexadiene-1-ol. 1,3,4,6-Tetrachloro-1,4-cyclohexadiene + H2O <=> 2,4,5-Trichloro-2,5-cyclohexadiene-1-ol + Hydrochloric acid (R05369, EC 3.8.1.5). Catalysed by haloalkane dehalogenase: FZ046_16780.
- 2,4,5-Trichloro-2,5-cyclohexadiene-1-ol <=> 2,5-Dichloro-2,5-cyclohexadiene-1,4-diol. 2,4,5-Trichloro-2,5-cyclohexadiene-1-ol + H2O <=> 2,5-Dichloro-2,5-cyclohexadiene-1,4-diol + Hydrochloric acid (R05370, EC 3.8.1.5). Catalysed by haloalkane dehalogenase: FZ046_16780.
- 2,4-Dichlorophenol <=> 3,5-Dichlorocatechol. 2,4-Dichlorophenol + Oxygen + NADPH + H+ <=> 3,5-Dichlorocatechol + NADP+ + H2O (R03997, EC 1.14.13.20). Catalysed by 2,4-dichlorophenol 6-monooxygenase: FZ046_12670.
- Benzoylacetyl-CoA <=> Benzoyl-CoA. Benzoylacetyl-CoA + CoA <=> Benzoyl-CoA + Acetyl-CoA (R05506, EC 2.3.1.16). Catalysed by acetyl-CoA acyltransferase: FZ046_02790, FZ046_02855, FZ046_17920, FZ046_24475, FZ046_26265, FZ046_26655.
- 3-(2,3-Dihydroxyphenyl)propanoate <=> 2-Hydroxy-6-oxonona-2,4-diene-1,9-dioate. 3-(2,3-Dihydroxyphenyl)propanoate + Oxygen <=> 2-Hydroxy-6-oxonona-2,4-diene-1,9-dioate (R04376, EC 1.13.11.16). Catalysed by 2,3-dihydroxyphenylpropionate 1,2-dioxygenase: FZ046_24690.
- 3-(3-Hydroxyphenyl)propanoic acid <=> 3-(2,3-Dihydroxyphenyl)propanoate. 3-(3-Hydroxyphenyl)propanoic acid + Oxygen + NADH + H+ <=> 3-(2,3-Dihydroxyphenyl)propanoate + H2O + NAD+ (R06786, EC 1.14.13.127). Catalysed by 3-(3-hydroxy-phenyl)propionate hydroxylase: FZ046_12720, FZ046_24695.
- Phenylpropanoate <=> cis-3-(Carboxy-ethyl)-3,5-cyclo-hexadiene-1,2-diol. Phenylpropanoate + Oxygen + NADH + H+ <=> cis-3-(Carboxy-ethyl)-3,5-cyclo-hexadiene-1,2-diol + NAD+ (R06782, EC 1.14.12.19). Catalysed by 3-phenylpropionate/trans-cinnamate dioxygenase ferredoxin reductase component: FZ046_12635, FZ046_20115; 3-phenylpropionate/trans-cinnamate dioxygenase ferredoxin component: FZ046_07940.
- 4-Chlorophenol <=> 4-Chlorocatechol. 4-Chlorophenol + Oxygen + NADPH + H+ <=> 4-Chlorocatechol + NADP+ + H2O (R05441, EC 1.14.13.20). Catalysed by 2,4-dichlorophenol 6-monooxygenase: FZ046_12670.
- cis-2-Chloro-4-carboxymethylenebut-2-en-1,4-olide <=> 2-Chloromaleylacetate. cis-2-Chloro-4-carboxymethylenebut-2-en-1,4-olide + H2O <=> 2-Chloromaleylacetate (R05511, EC 3.1.1.45). Catalysed by carboxymethylenebutenolidase: FZ046_07265, FZ046_20285.
- trans-4-Carboxymethylenebut-2-en-4-olide <=> 2-Maleylacetate. trans-4-Carboxymethylenebut-2-en-4-olide + H2O <=> 2-Maleylacetate (R06838, EC 3.1.1.45). Catalysed by carboxymethylenebutenolidase: FZ046_07265, FZ046_20285.
- Urea-1-carboxylate <=> CO2. Urea-1-carboxylate + H2O <=> 2 CO2 + 2 Ammonia (R00005, EC 3.5.1.54). Catalysed by allophanate hydrolase: atzF (FZ046_15420).
- Biuret <=> Urea-1-carboxylate. Biuret + H2O <=> Urea-1-carboxylate + Ammonia (R05563, EC 3.5.1.84). Catalysed by biuret amidohydrolase: FZ046_15445.
- (4S,7R)-4-Isopropenyl-7-methyl-2-oxo-oxepanone <=> (3S)-6-Hydroxy-3-isopropenyl-heptanoate. (4S,7R)-4-Isopropenyl-7-methyl-2-oxo-oxepanone + H2O <=> (3S)-6-Hydroxy-3-isopropenyl-heptanoate (R06392, EC 3.1.1.83). Catalysed by epsilon-lactone hydrolase: FZ046_11970.
- Limonene-1,2-epoxide <=> Limonene-1,2-diol. Limonene-1,2-epoxide + H2O <=> Limonene-1,2-diol (R05784, EC 3.3.2.8). Catalysed by limonene-1,2-epoxide hydrolase: FZ046_16945.
- 2,5-Dichloro-carboxymethylenebut-2-en-4-olide <=> 2,5-Dichloro-4-oxohex-2-enedioate. 2,5-Dichloro-carboxymethylenebut-2-en-4-olide + H2O <=> 2,5-Dichloro-4-oxohex-2-enedioate (R06835, EC 3.1.1.45). Catalysed by carboxymethylenebutenolidase: FZ046_07265, FZ046_20285.
- 4'-Hydroxyacetophenone <=> 4-Hydroxyphenyl acetate. 4'-Hydroxyacetophenone + NADPH + H+ + Oxygen <=> 4-Hydroxyphenyl acetate + NADP+ + H2O (R06892, EC 1.14.13.84). Catalysed by 4-hydroxyacetophenone monooxygenase: FZ046_20310.
- 1-Hydroxymethylnaphthalene <=> 1-Naphthaldehyde. 1-Hydroxymethylnaphthalene + NAD+ <=> 1-Naphthaldehyde + NADH + H+ (R06917, EC 1.1.1.1). Catalysed by alcohol dehydrogenase: FZ046_08955; S-(hydroxymethyl)glutathione dehydrogenase / alcohol dehydrogenase: FZ046_02260; alcohol dehydrogenase, propanol-preferring: FZ046_05140, FZ046_20945.
- (2-Naphthyl)methanol <=> 2-Naphthaldehyde. (2-Naphthyl)methanol + NAD+ <=> 2-Naphthaldehyde + NADH + H+ (R06927, EC 1.1.1.1). Catalysed by alcohol dehydrogenase: FZ046_08955; S-(hydroxymethyl)glutathione dehydrogenase / alcohol dehydrogenase: FZ046_02260; alcohol dehydrogenase, propanol-preferring: FZ046_05140, FZ046_20945.
- 2-Phenylacetamide <=> Phenylacetic acid. 2-Phenylacetamide + H2O <=> Phenylacetic acid + Ammonia (R02540, EC 3.5.1.4). Catalysed by amidase: FZ046_06595, FZ046_07610, FZ046_16280, FZ046_20520, FZ046_23030, FZ046_25570.
- beta-1,2,3,4,5,6-Hexachlorocyclohexane <=> beta-2,3,4,5,6-Pentachlorocyclohexanol. beta-1,2,3,4,5,6-Hexachlorocyclohexane + H2O <=> beta-2,3,4,5,6-Pentachlorocyclohexanol + Hydrochloric acid (R07669, EC 3.8.1.5). Catalysed by haloalkane dehalogenase: FZ046_16780.
- beta-2,3,4,5,6-Pentachlorocyclohexanol <=> beta-2,3,5,6-Tetrachloro-1,4-cyclohexanediol. beta-2,3,4,5,6-Pentachlorocyclohexanol + H2O <=> beta-2,3,5,6-Tetrachloro-1,4-cyclohexanediol + Hydrochloric acid (R07670, EC 3.8.1.5). Catalysed by haloalkane dehalogenase: FZ046_16780.
- Thiobenzamide <=> Thiobenzamide S-oxide. Thiobenzamide + Oxygen + NADPH + H+ <=> Thiobenzamide S-oxide + NADP+ + H2O (R07836, EC 1.14.13.-). Catalysed by monooxygenase: FZ046_04795.
- Thiobenzamide S-oxide <=> Thiobenzamide S,S-dioxide. Thiobenzamide S-oxide + NADPH + H+ + Oxygen <=> Thiobenzamide S,S-dioxide + NADP+ + H2O (R07837, EC 1.14.13.-). Catalysed by monooxygenase: FZ046_04795.
- Benzamide <=> Benzoate. Benzamide + H2O <=> Benzoate + Ammonia (R05590, EC 3.5.1.4). Catalysed by amidase: FZ046_06595, FZ046_07610, FZ046_16280, FZ046_20520, FZ046_23030, FZ046_25570.
- Trinitrotoluene <=> 4-Hydroxylamino-2,6-dinitrotoluene. Trinitrotoluene + 2 NADPH + 2 H+ <=> 4-Hydroxylamino-2,6-dinitrotoluene + 2 NADP+ + H2O (R08014, EC 1.-.-.-). Catalysed by N-ethylmaleimide reductase: FZ046_01750.
- Trinitrotoluene <=> 4-Hydroxylamino-2,6-dinitrotoluene. Trinitrotoluene + 2 NADH + 2 H+ <=> 4-Hydroxylamino-2,6-dinitrotoluene + 2 NAD+ + H2O (R08017, EC 1.-.-.-). Catalysed by N-ethylmaleimide reductase: FZ046_01750.
- Trinitrotoluene <=> 2-Hydroxylamino-4,6-dinitrotoluene. Trinitrotoluene + 2 NADH + 2 H+ <=> 2-Hydroxylamino-4,6-dinitrotoluene + 2 NAD+ + H2O (R08042, EC 1.-.-.-). Catalysed by N-ethylmaleimide reductase: FZ046_01750.
- 5-Fluoromuconolactone <=> 2-Maleylacetate. 5-Fluoromuconolactone + H2O <=> 2-Maleylacetate + Hydrofluoric acid (R08120, EC 3.1.1.45). Catalysed by carboxymethylenebutenolidase: FZ046_07265, FZ046_20285.
- 4-Fluoromuconolactone <=> 2-Maleylacetate. 4-Fluoromuconolactone + H2O <=> 2-Maleylacetate + Hydrofluoric acid (R08121, EC 3.1.1.45). Catalysed by carboxymethylenebutenolidase: FZ046_07265, FZ046_20285.
- 2,3,5-Trichlorodienelactone <=> 2,3,5-Trichloromaleylacetate. 2,3,5-Trichlorodienelactone + H2O <=> 2,3,5-Trichloromaleylacetate (R09136, EC 3.1.1.45). Catalysed by carboxymethylenebutenolidase: FZ046_07265, FZ046_20285.
- 3-Chloro-2-methyldienelactone <=> 3-Chloro-2-methylmaleylacetate. 3-Chloro-2-methyldienelactone + H2O <=> 3-Chloro-2-methylmaleylacetate (R09220, EC 3.1.1.45). Catalysed by carboxymethylenebutenolidase: FZ046_07265, FZ046_20285.
- 2-Chloro-5-methyl-cis-dienelactone <=> 2-Chloro-5-methylmaleylacetate. 2-Chloro-5-methyl-cis-dienelactone + H2O <=> 2-Chloro-5-methylmaleylacetate (R09222, EC 3.1.1.45). Catalysed by carboxymethylenebutenolidase: FZ046_07265, FZ046_20285.
- (4S)-Limonene-1,2-epoxide <=> (1R,2R,4S)-Limonene-1,2-diol. (4S)-Limonene-1,2-epoxide + H2O <=> (1R,2R,4S)-Limonene-1,2-diol (R09387, EC 3.3.2.8). Catalysed by limonene-1,2-epoxide hydrolase: FZ046_16945.
- Cholesterol <=> Cholest-4-en-3-one. Cholesterol + NAD+ <=> Cholest-4-en-3-one + NADH + H+ (R09920, EC 1.1.1.145, 5.3.3.1). Catalysed by 3beta-hydroxy-Delta5-steroid dehydrogenase / steroid Delta-isomerase: FZ046_26400.
- 1D-chiro-Inositol <=> 1-Keto-D-chiro-inositol. 1D-chiro-Inositol + NAD+ <=> 1-Keto-D-chiro-inositol + NADH + H+ (R09951, EC 1.1.1.369). Catalysed by myo-inositol 2-dehydrogenase / D-chiro-inositol 1-dehydrogenase: FZ046_23535, FZ046_23615.
- 5alpha-Androstane-3,17-dione <=> Androstenedione. 5alpha-Androstane-3,17-dione + Acceptor <=> Androstenedione + Reduced acceptor (R01834, EC 1.3.99.5). Catalysed by 3-oxo-5alpha-steroid 4-dehydrogenase: FZ046_19800.
- 5-Androstene-3,17-dione <=> Androstenedione (R09955, EC 5.3.3.1). Catalysed by steroid Delta-isomerase: FZ046_02265, FZ046_26500.
- Methanesulfonic acid <=> Sulfite. Methanesulfonic acid + Reduced FMN + Oxygen <=> FMN + Sulfite + H2O + Formaldehyde (R10206, EC 1.14.14.34, 1.14.14.5). Catalysed by FMN reductase: FZ046_24665; alkanesulfonate monooxygenase: FZ046_20650, FZ046_21530.
- 3,24-Dioxocholest-4-en-26-oyl-CoA <=> 3-Oxochol-4-en-24-oyl-CoA. 3,24-Dioxocholest-4-en-26-oyl-CoA + CoA <=> 3-Oxochol-4-en-24-oyl-CoA + Propanoyl-CoA (R13467, EC 2.3.1.16). Catalysed by acetyl-CoA acyltransferase: FZ046_02790, FZ046_02855, FZ046_17920, FZ046_24475, FZ046_26265, FZ046_26655.
- 3,22-Dioxochol-4-en-24-oyl-CoA <=> 3-Oxopregnene-20-carboxyl-CoA. 3,22-Dioxochol-4-en-24-oyl-CoA + CoA <=> 3-Oxopregnene-20-carboxyl-CoA + Acetyl-CoA (R13471, EC 2.3.1.16). Catalysed by acetyl-CoA acyltransferase: FZ046_02790, FZ046_02855, FZ046_17920, FZ046_24475, FZ046_26265, FZ046_26655.
- 3-[(3aS,4S,5R,7aS)-5-Hydroxy-7a-methyl-1-oxooctahydro-1H-inden-4-yl]-3-oxopropanoyl-CoA <=> (3aS,4S,5R,7aS)-5-Hydroxy-7a-methyl-1-oxooctahydro-1H-indene-4-carboxyl-CoA + Acetyl-CoA. 3-[(3aS,4S,5R,7aS)-5-Hydroxy-7a-methyl-1-oxooctahydro-1H-inden-4-yl]-3-oxopropanoyl-CoA + CoA <=> (3aS,4S,5R,7aS)-5-Hydroxy-7a-methyl-1-oxooctahydro-1H-indene-4-carboxyl-CoA + Acetyl-CoA (R13479, EC 2.3.1.16). Catalysed by acetyl-CoA acyltransferase: FZ046_02790, FZ046_02855, FZ046_17920, FZ046_24475, FZ046_26265, FZ046_26655.
- (3aS,4S,5R,7aS)-5-Hydroxy-7a-methyl-1-oxooctahydro-1H-indene-4-carboxyl-CoA <=> (7aS)-7a-Methyl-1,5-dioxo-2,3,5,6,7,7a-hexahydro-1H-indene-4-carboxyl-CoA (R13480). Catalysed by acyl-CoA dehydrogenase: FZ046_02840.
- (3R)-2-(2-carboxyethyl)-3-methyl-6-oxocyclohex-1-ene-1-carboxyl-CoA <=> 9-Carboxy-6-methyl-3,7-dioxononanoyl-CoA. (3R)-2-(2-carboxyethyl)-3-methyl-6-oxocyclohex-1-ene-1-carboxyl-CoA + H2O <=> 9-Carboxy-6-methyl-3,7-dioxononanoyl-CoA (R13482, EC 4.1.-.-). Catalysed by COCHEA-CoA hydrolase beta subunit: FZ046_02835.
- 9-Carboxy-6-methyl-3,7-dioxononanoyl-CoA <=> 7-Carboxy-4-methyl-5-oxoheptanoyl-CoA. 9-Carboxy-6-methyl-3,7-dioxononanoyl-CoA + CoA <=> 7-Carboxy-4-methyl-5-oxoheptanoyl-CoA + Acetyl-CoA (R13483, EC 2.3.1.16). Catalysed by acetyl-CoA acyltransferase: FZ046_02790, FZ046_02855, FZ046_17920, FZ046_24475, FZ046_26265, FZ046_26655.
- Guanidine <=> Carboxyguanidine. ATP + Guanidine + HCO3- <=> ADP + Orthophosphate + Carboxyguanidine (R13626, EC 6.3.4.26). Catalysed by urea/guanidine carboxylase: uca (FZ046_15415).
- Carboxyguanidine <=> Urea-1-carboxylate. Carboxyguanidine + H2O <=> Urea-1-carboxylate + Ammonia (R13628, EC 3.5.1.140). Catalysed by carboxyguanidine deiminase: FZ046_15405; carboxyguanidine deiminase: FZ046_15410.

Other genes on the map
- FZ046_26220: CoA transferase [K01796; EC 5.1.99.4]
- sfnG (FZ046_00545): dimethyl sulfone monooxygenase SfnG [K17228; EC 1.14.14.35]
- FZ046_02895: acyl-CoA dehydrogenase [K28221; EC 1.3.99.-]

Modules complete in this genome
- Pentose phosphate pathway (Pentose phosphate cycle) (M00004)
- Pentose phosphate pathway, oxidative phase, glucose-6P => ribulose-5P (M00006)
- Pentose phosphate pathway, non-oxidative phase, fructose-6P => ribose-5P (M00007)
- Assimilatory sulfate reduction, sulfate => H2S (M00176)
- Trans-cinnamate degradation, trans-cinnamate => acetyl-CoA (M00545)
- Phosphate acetyltransferase-acetate kinase pathway, acetyl-CoA => acetate (M00579)

Related pathways
- Glycolysis / Gluconeogenesis; Citrate cycle (TCA cycle); Pentose phosphate pathway; Fructose and mannose metabolism; Ascorbate and aldarate metabolism; Purine metabolism; Glycine, serine and threonine metabolism; Lysine biosynthesis; Lysine degradation; Tyrosine metabolism; Phenylalanine metabolism; Chlorocyclohexane and chlorobenzene degradation; Benzoate degradation; Fluorobenzoate degradation; Inositol phosphate metabolism; Pyruvate metabolism; Dioxin degradation; Xylene degradation; Toluene degradation; Chloroalkane and chloroalkene degradation; Naphthalene degradation; Aminobenzoate degradation; Glyoxylate and dicarboxylate metabolism; Nitrotoluene degradation; Styrene degradation; Methane metabolism; Carbon fixation by Calvin cycle; Other carbon fixation pathways; Vitamin B6 metabolism; Nicotinate and nicotinamide metabolism; Atrazine degradation; Limonene degradation; Pinene, camphor and geraniol degradation; Nitrogen metabolism; Sulfur metabolism; Caprolactam degradation; Steroid degradation
